One subsystem of iSFxv_1172 (pascalaldo/bigg_models_data), a genome-scale metabolic model of an organism or community that the file does not name: 26 reactions and 28 genes.
The model file names no subsystems; reactions are grouped by the subsystem or pathway that their identifiers have in BiGG, VMH, KEGG or MetaCyc, so a group may be only a fragment of its pathway.

1. D-lactate transport via diffusion (extracellular to periplasm)
   D-Lactate [extracellular space] ⇌ D-Lactate [periplasm]
   Genes: SFxv_0306 or SFxv_1001 or SFxv_2039 or SFxv_2535

2. D-lactate transport via proton symport (periplasm)
   H+ [periplasm] + D-Lactate [periplasm] ⇌ H+ [cytosol] + D-Lactate [cytosol]
   Genes: SFxv_3970 or SFxv_3308

3. DsbA protein reoxidation reaction (aerobic)
   periplasmic protein disulfide isomerase I (reduced) [periplasm] + Ubiquinone-8 [cytosol] → periplasmic protein disulfide isomerase I (oxidized) [periplasm] + Ubiquinol-8 [cytosol]
   Genes: SFxv_4286 and SFxv_1348

4. DsbA protein reoxidation reaction (anaerobic)
   periplasmic protein disulfide isomerase I (reduced) [periplasm] + Menaquinone 8 [cytosol] → periplasmic protein disulfide isomerase I (oxidized) [periplasm] + Menaquinol 8 [cytosol]
   Genes: SFxv_4286 and SFxv_1348

5. D-glucose transport via diffusion (extracellular to periplasm) irreversible
   D-Glucose [extracellular space] → D-Glucose [periplasm]
   Genes: SFxv_4545

6. L-lactate transport via diffusion (extracellular to periplasm)
   L-Lactate [extracellular space] ⇌ L-Lactate [periplasm]
   Genes: SFxv_1001 or SFxv_2039 or SFxv_2535 or SFxv_0306

7. L-lactate reversible transport via proton symport (periplasm)
   H+ [periplasm] + L-Lactate [periplasm] ⇌ H+ [cytosol] + L-Lactate [cytosol]
   Genes: SFxv_3970 or SFxv_3308

8. Enterobactin secretion
   Enterochelin [periplasm] + H+ [periplasm] → Enterochelin [extracellular space] + H+ [cytosol]
   Genes: SFxv_3376

9. Octadecenoate transport via proton symport
   H+ [periplasm] + octadecenoate (n-C18:1) [periplasm] → H+ [cytosol] + octadecenoate (n-C18:1) [cytosol]
   Genes: SFxv_2669

10. betaine (glycine betaine) transport in/out via proton symport
   Glycine betaine [periplasm] + H+ [periplasm] ⇌ Glycine betaine [cytosol] + H+ [cytosol]
   Genes: SFxv_4486

11. Hexadecanoate transport via proton symport
   H+ [periplasm] + Hexadecanoate (n-C16:0) [periplasm] → H+ [cytosol] + Hexadecanoate (n-C16:0) [cytosol]
   Genes: SFxv_2667

12. 1-deoxy-d-xyluose transport
   1-deoxy-D-xylulose [extracellular space] ⇌ 1-deoxy-D-xylulose [periplasm]
   Genes: SFxv_0306 or SFxv_2039 or SFxv_2535

13. Chitobiose transport via PTS
   Chitobiose [periplasm] + Phosphoenolpyruvate [cytosol] → chitobiose-6-phosphate [cytosol] + Pyruvate [cytosol]
   Genes: SFxv_1680 and SFxv_1678 and SFxv_1679 and SFxv_2719 and SFxv_2720 Closed in the default model.

14. Nicotinamide riboside transport
   N-Ribosylnicotinamide [periplasm] → N-Ribosylnicotinamide [cytosol]
   Genes: SFxv_0609

15. Octadecanoate transport via proton symport
   H+ [periplasm] + octadecanoate (n-C18:0) [periplasm] → H+ [cytosol] + octadecanoate (n-C18:0) [cytosol]
   Genes: SFxv_2669

16. L-gulonate transport
   L-gulonate [extracellular space] ⇌ L-gulonate [periplasm]
   Genes: SFxv_0306 or SFxv_2039 or SFxv_2535

17. Tetradecanoate transport via proton symport
   H+ [periplasm] + tetradecanoate (n-C14:0) [periplasm] → H+ [cytosol] + tetradecanoate (n-C14:0) [cytosol]
   Genes: SFxv_2670

18. Dodecanoate transport via proton symport
   Dodecanoate (n-C12:0) [periplasm] + H+ [periplasm] → Dodecanoate (n-C12:0) [cytosol] + H+ [cytosol]
   Genes: SFxv_2670

19. myo-inositol transport
   H+ [periplasm] + myo-Inositol [periplasm] → H+ [cytosol] + myo-Inositol [cytosol]

20. tricarballylate transport into periplasm
   tricarballylate [extracellular space] → tricarballylate [periplasm]

21. L-leucine transport in via sodium symport
   L-Leucine [periplasm] + Sodium [periplasm] ⇌ L-Leucine [cytosol] + Sodium [cytosol]
   Genes: SFxv_0378

22. S Propane 1 2 diol facilitated transport 2 periplasm
   (S)-Propane-1,2-diol [periplasm] ⇌ (S)-Propane-1,2-diol [cytosol]
   Genes: SFxv_4366

23. Manganese Mn2 transport via ABC system periplasm, EC 3.6.3.35
   ATP [cytosol] + H2O [cytosol] + Mn2+ [periplasm] → ADP [cytosol] + H+ [cytosol] + Mn2+ [cytosol] + Phosphate [cytosol]
   Genes: SFxv_1549 and SFxv_1548 and SFxv_1547 and SFxv_1546

24. 4-hydroxy-L-threonine transport
   4-Hydroxy-L-threonine [extracellular space] ⇌ 4-Hydroxy-L-threonine [periplasm]
   Genes: SFxv_0306 or SFxv_2039 or SFxv_2535

25. agmatine/putrescine antiporter (periplasm)
   Agmatine [periplasm] + Putrescine [cytosol] ⇌ Agmatine [cytosol] + Putrescine [periplasm]
   Genes: SFxv_0535

26. Na+/malate symporter
   L-Malate [extracellular space] + Sodium [extracellular space] → L-Malate [periplasm] + Sodium [periplasm]
   Genes: SFxv_0967

Genes: SFxv_3970, SFxv_3308, SFxv_0306, SFxv_1001, SFxv_2039, SFxv_2535, SFxv_4286, SFxv_1348, SFxv_4545, SFxv_3376, SFxv_2669, SFxv_4486, SFxv_2667, SFxv_1680, SFxv_1678, SFxv_1679, SFxv_2719, SFxv_2720, SFxv_0609, SFxv_2670, SFxv_0378, SFxv_4366, SFxv_1549, SFxv_1548, SFxv_1547, SFxv_1546, SFxv_0535, SFxv_0967

Subsystem: Transport